A KEGG organism pathway
Organism: Heyndrickxia coagulans DSM 1 = ATCC 7050 (Prokaryotes > Bacteria > Bacilli > Heyndrickxia)
Genes are placed on KEGG's reference pathway by orthology. The organism may not use every step.

Reactions
- Succinate + Quinone => Fumarate + Hydroquinone. Quinone + Succinate <=> Hydroquinone + Fumarate (R02164, EC 1.3.5.1). Catalysed by succinate dehydrogenase flavoprotein subunit: sdhA (BF29_988); succinate dehydrogenase iron-sulfur subunit: BF29_987; succinate dehydrogenase cytochrome b subunit: sdhC (BF29_989).

Other genes on the map
- BF29_1269: FAD dependent oxidoreductase family protein [K03885; EC 1.6.5.9]
- yjlD (BF29_512): NADH dehydrogenase-like protein yjlD [K03885; EC 1.6.5.9]
- BF29_596: rieske [2Fe-2S] domain protein [K03886; EC 7.1.1.8]
- qcrB (BF29_595): menaquinol-cytochrome c reductase cytochrome b subunit [K03887; EC 7.1.1.8]
- BF29_594: cytochrome c family protein [K03888; EC 7.1.1.8]
- cyoE (BF29_25): protoheme IX farnesyltransferase [K02257; EC 2.5.1.141]
- ctaF (BF29_29): cytochrome c oxidase, subunit IVB [K02277; EC 7.1.1.9]
- ctaE (BF29_28): cytochrome c oxidase subunit 3 [K02276; EC 7.1.1.9]
- ctaD (BF29_27): cytochrome c oxidase, subunit I [K02274; EC 7.1.1.9]
- coxB (BF29_26): cytochrome c oxidase, subunit II [K02275; EC 7.1.1.9]
- BF29_24: cytochrome oxidase assembly family protein [K02259; EC 1.17.99.9]
- qoxD (BF29_3026): cytochrome aa3 quinol oxidase, subunit IV [K02829; EC 7.1.1.5]
- qoxC (BF29_3027): cytochrome aa3 quinol oxidase, subunit III [K02828; EC 7.1.1.5]
- qoxB (BF29_3028): cytochrome aa3 quinol oxidase, subunit I [K02827; EC 7.1.1.5]
- qoxA (BF29_3029): cytochrome aa3 quinol oxidase, subunit II [K02826; EC 7.1.1.5]
- BF29_2469: bacterial Cytochrome Ubiquinol Oxidase family protein [K00425; EC 7.1.1.7]
- cydB (BF29_2470): cytochrome d ubiquinol oxidase, subunit II [K00426; EC 7.1.1.7]
- atpA (BF29_2042): ATP synthase F1, alpha subunit [K02111; EC 7.1.2.2, 7.2.2.1]
- atpD (BF29_2040): ATP synthase F1, beta subunit [K02112; EC 7.1.2.2, 7.2.2.1]
- atpG (BF29_2041): ATP synthase F1, gamma subunit [K02115]
- atpH (BF29_2043): ATP synthase F1, delta subunit [K02113]
- atpC (BF29_2039): ATP synthase F1, epsilon subunit [K02114]
- atpB (BF29_2046): ATP synthase F0, A subunit [K02108]
- atpF (BF29_2044): ATP synthase F0, B subunit [K02109]
- atpE (BF29_2045): ATP synthase F0, C subunit [K02110]
- BF29_1408: DHHA2 domain protein [K15986; EC 3.6.1.1]
- ppaX (BF29_3259): pyrophosphatase ppaX [K06019; EC 3.6.1.1]

This pathway is Oxidative phosphorylation - Heyndrickxia coagulans DSM 1 = ATCC 7050.
KEGG pathway bcoa00190
Class: Metabolism > Energy metabolism

Modules complete in this genome
- Cytochrome bc1 complex respiratory unit (M00151)
- Cytochrome c oxidase, prokaryotes (M00155)
- Cytochrome aa3-600 menaquinol oxidase (M00416)
- F-type ATPase, prokaryotes and chloroplasts (M00157)
